Cardiolipin Biosynthesis CL(14:0/15:1(11Z)/18:1(9Z)/25:0) (SMP0008001, PW008859)

Organism: Saccharomyces cerevisiae
Category: Metabolic

Description:
The biosynthesis of cardiolipin (CL) begins in the endoplasmic reticulum. Glycerone phosphate interacts with an NADPH resulting in the release of NADP and glycerol 3-phosphate. Glycerol 3-phosphate reacts with glycerol-3-phosphate O-acyltransferase resulting in the release of 1-acyl-sn-glycerol 3-phosphate (lysophosphatidic acid or LysoPA). The resulting compound reacts with an acyl-CoA via lysophosphatidate acyltransferase, resulting in the release of a phosphatidic acid (PA or 1,2-diacyl-sn-glycerol 3-phosphate). Phosphatidic acid is transported to the mitochondrial outer membrane. Once in, it gets transported into the mitochondrial inner membrane. The phosphatidic acid reacts with cytidine triphosphate through a phosphatidate cytidyltransferase resulting in the release of a CDP-diacylglycerol (CDP-DG). The resulting compound reacts with a glycerol 3-phosphate through a CDP-diacylglycerol-glycerol-3-phosphate 3-phosphatidyltransferase resulting in the release of cytidine monophosphate and phosphatidylglycerophosphate (PGP). PGP reacts with phosphatidylglycerophosphatase GEP4 resulting in the release of phosphatidylglycerol (PG). PG reacts with a CDP-DG through a cardiolipin synthase resulting in the release of CL and cytidine monophosphate. Cardiolipin remodelling begins with the removal of an acyl chain to form 1-monolysocardiolipin (1-MLCL) via the lipase Cld1p. This is followed by the enzyme Taz1p transferring an acyl chain from a phospholipid (e.g. phosphatidylcholine) to reform cardiolipin.

Proteins:
Glycerol-3-phosphate O-acyltransferase 2 (GPT2, P36148); Glycerol-3-phosphate O-acyltransferase 1 (SCT1, P32784); acyl-CoA:lyso-phospholipid acyltransferase (ALE1, Q08548); Probable 1-acyl-sn-glycerol-3-phosphate acyltransferase (SLC1, P33333); Lipase 4 (TGL4, P36165); Lysophosphatidic acid:oleoyl-CoA acyltransferase 1 (LOA1, Q06508); Lipase 5 (TGL5, Q12043); CDP-diacylglycerol--glycerol-3-phosphate 3-phosphatidyltransferase (PGS1, P25578); Phosphatidate cytidylyltransferase, mitochondrial (TAM41, P53230); Phosphatidylglycerophosphatase GEP4, mitochondrial (GEP4, P38812); Protein UPS1, mitochondrial (UPS1, Q05776); Mitochondrial distribution and morphology protein 34 (MDM34, P53083); Phosphatidate cytidylyltransferase (CDS1, P38221); Mitochondrial distribution and morphology protein 35 (MDM35, O60200); Maintenance of mitochondrial morphology protein 1 (MMM1, P41800); Mitochondrial distribution and morphology protein 10 (MDM10, P18409); Mitochondrial distribution and morphology protein 12 (MDM12, Q92328); Cardiolipin synthase (CMP-forming) (CRD1, Q07560); lipase Cldp1 (CENPK1137D_3078, N1P9W4); transacylase Taz1p (CENPK1137D_1833, N1NWI7)

Metabolites:
(2E)-Hexadecenoyl-CoA; 1-MLCL(0:0/16:0/16:0/16:0); 1-palmitoylglycerol 3-phosphate; 2-MLCL(16:0/16:0/16:0/0:0); CDP-DG(14:0/15:1(11Z)); CDP-DG(18:1(9Z)/25:0); CL(14:0/15:1(11Z)/18:1(9Z)/25:0); Coenzyme A; Cytidine monophosphate; Cytidine triphosphate; Glycerol 3-phosphate; Glycerone phosphate; Hydrogen Ion; NADP; NADPH; PA(14:0/15:1(11Z)); PG(16:0/16:0); PGP(16:0/16:0); Palmityl-CoA; Phosphate; Pyrophosphate; Water

Reactions and transport:
1. Hydrogen Ion + Glycerone phosphate + NADPH => NADP + Glycerol 3-phosphate
2. (2E)-Hexadecenoyl-CoA + Glycerol 3-phosphate => Coenzyme A + 1-palmitoylglycerol 3-phosphate; catalysed by Glycerol-3-phosphate O-acyltransferase (GPT2, SCT1)
3. Palmityl-CoA + 1-palmitoylglycerol 3-phosphate => Coenzyme A + PA(14:0/15:1(11Z)); catalysed by oleoyl-CoA: lysophosphatidate acyltransferase (LOA1, ALE1, TGL4, SLC1, TGL5)
4. Transport: PA(14:0/15:1(11Z)) [Mitochondrial Outer Membrane] => PA(14:0/15:1(11Z)) [Inner Membrane]; transporter: Ups1/Mdm35p heterodimer (UPS1, MDM35)
5. Transport: PA(14:0/15:1(11Z)) [Endoplasmic Reticulum] => PA(14:0/15:1(11Z)) [Mitochondrial Outer Membrane]; transporter: ERMES COMPLEX (MMM1, MDM12, MDM10, MDM34)
6. Cytidine triphosphate + PA(14:0/15:1(11Z)) + Hydrogen Ion => CDP-DG(14:0/15:1(11Z)) + Pyrophosphate; catalysed by Phosphatidate cytidylyltransferase (CDS1, TAM41); EC 2.7.7.41
7. CDP-DG(14:0/15:1(11Z)) + Glycerol 3-phosphate => Cytidine monophosphate + PGP(16:0/16:0) + Hydrogen Ion; catalysed by CDP-diacylglycerol--glycerol-3-phosphate 3-phosphatidyltransferase (PGS1); EC 2.7.8.5
8. Water + PGP(16:0/16:0) => PG(16:0/16:0) + Phosphate; catalysed by Phosphatidylglycerophosphatase GEP4, mitochondrial (GEP4); EC 3.1.3.27
9. PG(16:0/16:0) + CDP-DG(18:1(9Z)/25:0) => Cytidine monophosphate + CL(14:0/15:1(11Z)/18:1(9Z)/25:0) + Hydrogen Ion; catalysed by Cardiolipin synthase (CMP-forming) (CRD1); EC 2.7.8.41
10. CL(14:0/15:1(11Z)/18:1(9Z)/25:0) => CL(14:0/15:1(11Z)/18:1(9Z)/25:0) (the change is not specified)
11. CL(14:0/15:1(11Z)/18:1(9Z)/25:0) => 1-MLCL(0:0/16:0/16:0/16:0); catalysed by lipase Cldp1 (CENPK1137D_3078)
12. 1-MLCL(0:0/16:0/16:0/16:0) => 2-MLCL(16:0/16:0/16:0/0:0)
13. 2-MLCL(16:0/16:0/16:0/0:0) => 2-MLCL(16:0/16:0/16:0/0:0) (the change is not specified)
14. 2-MLCL(16:0/16:0/16:0/0:0) => CL(14:0/15:1(11Z)/18:1(9Z)/25:0); catalysed by transacylase Taz1p (CENPK1137D_1833)